Agrobacterium tumefaciens str. C58 SEED model (migp11/consistency-analysis): Macromolecule biosynthesis
Organism: Agrobacterium fabrum str. C58
3 reactions and 112 genes.

1. Protein biosynthesis
   => Protein biosynthesis  (cytosol)
   Genes: (peg.309 and peg.310 and peg.2173 and peg.1040 and peg.4189 and peg.709 and peg.710 and peg.2887 and peg.108 and peg.803 and peg.722 and peg.2037 and peg.1715 and peg.3033 and peg.4224 and peg.4225 and peg.287 and peg.5403 and peg.288 and peg.289 and peg.290 and peg.291 and peg.292 and peg.293 and peg.294 and peg.295 and peg.296 and peg.297 and peg.298 and peg.299 and peg.712 and peg.187 and peg.2188 and peg.2190 and peg.2191 and peg.4337 and peg.2389 and peg.820 and peg.5405 and peg.879 and peg.2750 and peg.582 and peg.1549 and peg.1050 and peg.1970 and peg.1657 and peg.1651 and peg.1652 and peg.316 and peg.317 and peg.318 and peg.232 and peg.300 and peg.301 and peg.302 and peg.303 and peg.304 and peg.305 and peg.306 and peg.2766 and peg.691 and peg.692 and peg.536 and peg.775 and peg.1554 and peg.219 and peg.1933 and peg.2758 and peg.5404 and peg.1929 and peg.281 and peg.283 and peg.284 and peg.593 and peg.2073 and peg.2074) or (peg.309 and peg.310 and peg.2173 and peg.1040 and peg.4189 and peg.709 and peg.710 and peg.2887 and peg.108 and peg.803 and peg.722 and peg.2037 and peg.1715 and peg.4209 and peg.4224 and peg.4225 and peg.287 and peg.5403 and peg.288 and peg.289 and peg.290 and peg.291 and peg.292 and peg.293 and peg.294 and peg.295 and peg.296 and peg.297 and peg.298 and peg.299 and peg.712 and peg.187 and peg.2188 and peg.2190 and peg.2191 and peg.4337 and peg.2389 and peg.820 and peg.5405 and peg.879 and peg.2750 and peg.582 and peg.1549 and peg.1050 and peg.1970 and peg.1657 and peg.1651 and peg.1652 and peg.316 and peg.317 and peg.318 and peg.232 and peg.300 and peg.301 and peg.302 and peg.303 and peg.304 and peg.305 and peg.306 and peg.2766 and peg.691 and peg.692 and peg.536 and peg.775 and peg.1554 and peg.219 and peg.1933 and peg.2758 and peg.5404 and peg.1929 and peg.281 and peg.283 and peg.284 and peg.593 and peg.2073 and peg.2074) or (peg.309 and peg.310 and peg.2173 and peg.1040 and peg.4189 and peg.709 and peg.710 and peg.2887 and peg.108 and peg.803 and peg.722 and peg.2037 and peg.1715 and peg.3528 and peg.4224 and peg.4225 and peg.287 and peg.5403 and peg.288 and peg.289 and peg.290 and peg.291 and peg.292 and peg.293 and peg.294 and peg.295 and peg.296 and peg.297 and peg.298 and peg.299 and peg.712 and peg.187 and peg.2188 and peg.2190 and peg.2191 and peg.4337 and peg.2389 and peg.820 and peg.5405 and peg.879 and peg.2750 and peg.582 and peg.1549 and peg.1050 and peg.1970 and peg.1657 and peg.1651 and peg.1652 and peg.316 and peg.317 and peg.318 and peg.232 and peg.300 and peg.301 and peg.302 and peg.303 and peg.304 and peg.305 and peg.306 and peg.2766 and peg.691 and peg.692 and peg.536 and peg.775 and peg.1554 and peg.219 and peg.1933 and peg.2758 and peg.5404 and peg.1929 and peg.281 and peg.283 and peg.284 and peg.593 and peg.2073 and peg.2074)

2. DNA replication
   => DNA replication  (cytosol)
   Genes: (peg.612 and peg.4987 and peg.776 and peg.755 and peg.1789 and peg.2039 and peg.2754 and peg.2755 and peg.598 and peg.424 and peg.2394 and peg.864 and peg.450 and peg.1980 and peg.24 and peg.1165 and peg.1985 and peg.5021 and peg.2671) or (peg.612 and peg.5298 and peg.776 and peg.755 and peg.1789 and peg.2039 and peg.2754 and peg.2755 and peg.598 and peg.424 and peg.2394 and peg.864 and peg.450 and peg.1980 and peg.24 and peg.1165 and peg.1985 and peg.5021 and peg.2671) or (peg.612 and peg.3260 and peg.776 and peg.755 and peg.1789 and peg.2039 and peg.2754 and peg.2755 and peg.598 and peg.424 and peg.2394 and peg.864 and peg.450 and peg.1980 and peg.24 and peg.1165 and peg.1985 and peg.5021 and peg.2671) or (peg.612 and peg.586 and peg.776 and peg.755 and peg.1789 and peg.2039 and peg.2754 and peg.2755 and peg.598 and peg.424 and peg.2394 and peg.864 and peg.450 and peg.1980 and peg.24 and peg.1165 and peg.1985 and peg.5021 and peg.2671) or (peg.612 and peg.4987 and peg.1340 and peg.755 and peg.1789 and peg.2039 and peg.2754 and peg.2755 and peg.598 and peg.424 and peg.2394 and peg.864 and peg.450 and peg.1980 and peg.24 and peg.1165 and peg.1985 and peg.5021 and peg.2671) or (peg.612 and peg.5298 and peg.1340 and peg.755 and peg.1789 and peg.2039 and peg.2754 and peg.2755 and peg.598 and peg.424 and peg.2394 and peg.864 and peg.450 and peg.1980 and peg.24 and peg.1165 and peg.1985 and peg.5021 and peg.2671) or (peg.612 and peg.3260 and peg.1340 and peg.755 and peg.1789 and peg.2039 and peg.2754 and peg.2755 and peg.598 and peg.424 and peg.2394 and peg.864 and peg.450 and peg.1980 and peg.24 and peg.1165 and peg.1985 and peg.5021 and peg.2671) or (peg.612 and peg.586 and peg.1340 and peg.755 and peg.1789 and peg.2039 and peg.2754 and peg.2755 and peg.598 and peg.424 and peg.2394 and peg.864 and peg.450 and peg.1980 and peg.24 and peg.1165 and peg.1985 and peg.5021 and peg.2671) or (peg.612 and peg.4987 and peg.2379 and peg.755 and peg.1789 and peg.2039 and peg.2754 and peg.2755 and peg.598 and peg.424 and peg.2394 and peg.864 and peg.450 and peg.1980 and peg.24 and peg.1165 and peg.1985 and peg.5021 and peg.2671) or (peg.612 and peg.5298 and peg.2379 and peg.755 and peg.1789 and peg.2039 and peg.2754 and peg.2755 and peg.598 and peg.424 and peg.2394 and peg.864 and peg.450 and peg.1980 and peg.24 and peg.1165 and peg.1985 and peg.5021 and peg.2671) or (peg.612 and peg.3260 and peg.2379 and peg.755 and peg.1789 and peg.2039 and peg.2754 and peg.2755 and peg.598 and peg.424 and peg.2394 and peg.864 and peg.450 and peg.1980 and peg.24 and peg.1165 and peg.1985 and peg.5021 and peg.2671) or (peg.612 and peg.586 and peg.2379 and peg.755 and peg.1789 and peg.2039 and peg.2754 and peg.2755 and peg.598 and peg.424 and peg.2394 and peg.864 and peg.450 and peg.1980 and peg.24 and peg.1165 and peg.1985 and peg.5021 and peg.2671)

3. RNA transcription
   => RNA transcription  (cytosol)
   Genes: peg.23 and peg.314 and peg.315 and peg.4329 and peg.1931 and peg.2135 and peg.574 and peg.352 and peg.839 and peg.282

Genes: peg.309, peg.310, peg.2173, peg.1040, peg.4189, peg.709, peg.710, peg.2887, peg.108, peg.803, peg.722, peg.2037, peg.1715, peg.3033, peg.4224, peg.4225, peg.287, peg.5403, peg.288, peg.289, peg.290, peg.291, peg.292, peg.293, peg.294, peg.295, peg.296, peg.297, peg.298, peg.299, peg.712, peg.187, peg.2188, peg.2190, peg.2191, peg.4337, peg.2389, peg.820, peg.5405, peg.879, peg.2750, peg.582, peg.1549, peg.1050, peg.1970, peg.1657, peg.1651, peg.1652, peg.316, peg.317, peg.318, peg.232, peg.300, peg.301, peg.302, peg.303, peg.304, peg.305, peg.306, peg.2766, peg.691, peg.692, peg.536, peg.775, peg.1554, peg.219, peg.1933, peg.2758, peg.5404, peg.1929, peg.281, peg.283, peg.284, peg.593, peg.2073, peg.2074, peg.4209, peg.3528, peg.612, peg.4987, peg.776, peg.755, peg.1789, peg.2039, peg.2754, peg.2755, peg.598, peg.424, peg.2394, peg.864, peg.450, peg.1980, peg.24, peg.1165, peg.1985, peg.5021, peg.2671, peg.5298, peg.3260, peg.586, peg.1340, peg.2379, peg.23, peg.314, peg.315, peg.4329, peg.1931, peg.2135, peg.574, peg.352, peg.839, peg.282